Valine, leucine, and isoleucine metabolism in Helicobacter pylori Hp H 19
Subsystem of AGORA2 Helicobacter pylori Hp H 19, a genome-scale metabolic model of Helicobacter pylori Hp H 19, version 2.01. It holds 15 reactions and 8 genes.
Reactions are grouped by the subsystem they have in other AGORA2 strains.

reaction | equation | compartment | EC | gene rule | PMID
2AHBUTI: (S)-2-Aceto-2-hydroxybutanoate isomerase | (S)-2-Aceto-2-hydroxybutanoate <=> (R)-3-Hydroxy-3-methyl-2-oxopentanoate | cytoplasm | 1.1.1.86, 5.4.99.3 | AYS47_RS02635 or WP_001207572.1 or WP_001207572.1 or AYS47_RS02635 | -
23DHMPO: (R)-2,3-Dihydroxy-3-methylpentanoate:NADP+ oxidoreductase | (R)-2,3-Dihydroxy-3-methylpentanoate + NADP+ <=> (R)-3-Hydroxy-3-methyl-2-oxopentanoate + H+ + NADPH | cytoplasm | 1.1.1.86 | WP_001207572.1 or AYS47_RS02635 or AYS47_RS02635 or WP_001207572.1 | -
ACLS: acetolactate synthase | H+ + 2 Pyruvate => (S)-2-Acetolactate + CO2 | cytoplasm | 2.2.1.6 | WP_001232622.1 | -
ALACI: (S)-2-Acetolactate isomerase | (S)-2-Acetolactate <=> 2-Oxo-3-hydroxyisovalerate | cytoplasm | 5.4.99.3, 1.1.1.86 | 992066.3.554.peg | -
KARA3: ketol-acid reductoisomerase (2,3-dihydroxy-3-methylbutanoate) | (R)-2,3-Dihydroxy-3-methylbutanoate + NADP+ <=> 2-Oxo-3-hydroxyisovalerate + H+ + NADPH | cytoplasm | 1.1.1.86 | 992066.3.554.peg | -
KARA1: ketol-acid reductoisomerase (2,3-dihydroxy-3-methylbutanoate) | (R)-2,3-Dihydroxy-3-methylbutanoate + NADP+ <=> (S)-2-Acetolactate + H+ + NADPH | cytoplasm | 1.1.1.86 | 992066.3.554.peg | -
ACLS_a: pyruvatethiamin diphosphate acetaldehydetransferase | H+ + Pyruvate + Thiamine diphosphate => CO2 + Hydroxy ethyl Thiamin diphosphate | cytoplasm | 2.2.1.6 | WP_001232622.1 | -
ILETA: Isoleucine Transaminase | 2-Oxoglutarate + L-isoleucine <=> 3-methyl-2-oxopentanoate + L-glutamate | cytoplasm | 2.6.1.42 | 992066.3.72_18.peg | -
OIVD3: 2-oxoisovalerate dehydrogenase (acylating; 3-methyl-2-oxopentanoate) | 3-methyl-2-oxopentanoate + CoA + NAD+ => 2-methylbutanoyl-CoA(4-) + CO2 + NADH | cytoplasm | 1.2.1.25 | - | -
LEUTA: Leucine Transaminase | 2-Oxoglutarate + L-leucine <=> 4-methyl-2-oxopentanoate + L-glutamate | cytoplasm | 2.6.1.42, 2.6.1.6, 2.6.1.67 | 992066.3.72_18.peg | -
OIVD1r: 2-oxoisovalerate dehydrogenase (acylating; 4-methyl-2-oxopentaoate) | 4-methyl-2-oxopentanoate + CoA + NAD+ <=> CO2 + Isovaleryl-CoA + NADH | cytoplasm | 1.2.1.25 | - | -
VALTA: Valine Transaminase | 2-Oxoglutarate + L-valine <=> 3-methyl-2-oxobutanoate + L-glutamate | cytoplasm | 2.6.1.42, 2.6.1.6 | 992066.3.72_18.peg | -
KARA2: ketol-acid reductoisomerase (2-Acetolactate) | (S)-2-Aceto-2-hydroxybutanoate + H+ + NADPH <=> (R)-2,3-Dihydroxy-3-methylpentanoate + NADP+ | cytoplasm | 1.1.1.86 | 992066.3.554.peg | -
MACCOAT: 2-Methylacetyl-CoA thiolase | 2-methylacetoacetyl-CoA(4-) + CoA => Acetyl-CoA + Propanoyl-CoA | cytoplasm | 2.3.1.16 | AYS47_RS04805 | -
OCOAT1r: 3-oxoacid CoA-transferase (Succinyl-CoA: acetoacetate) | Acetoacetate + Succinyl-CoA <=> Acetoacetyl-CoA + Succinate | cytoplasm | 2.8.3.5 | AYS47_RS04795 or AYS47_RS04800 | -